One subsystem of AGORA2 Clostridiaceae nov ERR2221328, a genome-scale metabolic model of Clostridiaceae nov ERR2221328, version 2.01: 16 reactions and 14 genes.

1. L-aspartate oxidase, EC 1.4.3.16
   L-aspartate + H2O + O2 -> Hydrogen peroxide + Ammonium + Oxaloacetate  (cytosol)
   Genes: ERR2221328.contigs.RAST.CDS.1260

2. L-aspartate oxidase, EC 1.4.3.16
   L-aspartate + Fumarate -> H+ + Iminoaspartate + Succinate  (cytosol)

3. quinolinate synthase, EC 4.1.99.-
   Dihydroxyacetone phosphate + Iminoaspartate -> 2 H2O + phosphate + quinolinate(2-)  (cytosol)
   Genes: ERR2221328.contigs.RAST.CDS.1261

4. Nicotinate-Nucleotide Diphosphorylase (Carboxylating), EC 2.4.2.19
   2 H+ + 5-Phospho-alpha-D-ribose 1-diphosphate + quinolinate(2-) -> CO2 + Nicotinate D-ribonucleotide + Diphosphate  (cytosol)
   Genes: ERR2221328.contigs.RAST.CDS.1259

5. Nicotinate-Nucleotide Adenylyltransferase, EC 2.7.7.1, 2.7.7.18
   ATP + H+ + Nicotinate D-ribonucleotide -> Deamino-NAD+ + Diphosphate  (cytosol)
   Genes: ERR2221328.contigs.RAST.CDS.2854

6. NAD synthase (nh3), EC 6.3.1.5, 6.3.5.1
   ATP + Deamino-NAD+ + Ammonium -> AMP + H+ + NAD+ + Diphosphate  (cytosol)
   Genes: ERR2221328.contigs.RAST.CDS.667

7. NAD Synthase (Glutamine-Hydrolysing), EC 6.3.5.1
   ATP + Deamino-NAD+ + L-glutamine + H2O -> AMP + L-glutamate + H+ + NAD+ + Diphosphate  (cytosol)
   Genes: ERR2221328.contigs.RAST.CDS.667

8. Nicotinate-nucleotide dimethylbenzimidazole phosphoribosyltransferase, EC 2.4.2.21
   5,6-Dimethylbenzimidazole + Nicotinate D-ribonucleotide -> N1-(5-Phospho-alpha-D-ribosyl)-5,6-dimethylbenzimidazole + H+ + Nicotinate  (cytosol)
   Genes: ERR2221328.contigs.RAST.CDS.693

9. NAPRTase, EC 2.4.2.11
   H+ + Nicotinate + 5-Phospho-alpha-D-ribose 1-diphosphate -> Nicotinate D-ribonucleotide + Diphosphate  (cytosol)
   Genes: ERR2221328.contigs.RAST.CDS.562

10. Nicotinate D-Ribonucleotide Phosphohydrolase, EC 3.1.3.-, 3.1.3.5
   H2O + Nicotinate D-ribonucleotide -> Nicotinate D-ribonucleoside + phosphate  (cytosol)
   Genes: ERR2221328.contigs.RAST.CDS.2680 or ERR2221328.contigs.RAST.CDS.2681

11. nucleotide phosphatase, EC 2.4.2.1
   H+ + Nicotinate + alpha-D-Ribose 1-phosphate <-> Nicotinate D-ribonucleoside + phosphate  (cytosol)
   Genes: ERR2221328.contigs.RAST.CDS.1083 or ERR2221328.contigs.RAST.CDS.2129 or ERR2221328.contigs.RAST.CDS.1257

12. L-aspartate oxidase, EC 1.4.3.16
   L-aspartate + O2 -> Hydrogen peroxide + H+ + Iminoaspartate  (cytosol)
   Genes: ERR2221328.contigs.RAST.CDS.1260

13. NAD Kinase, EC 2.7.1.23
   ATP + NAD+ -> ADP + H+ + NADP+  (cytosol)
   Genes: ERR2221328.contigs.RAST.CDS.2550

14. NAD kinase (dTTP), EC 2.7.1.23
   dTTP + NAD+ -> dTDP + H+ + NADP+  (cytosol)
   Genes: ERR2221328.contigs.RAST.CDS.2550

15. Purine-Nucleoside Phosphorylase, EC 2.4.2.-, 2.4.2.1
   phosphate + N-Ribosylnicotinamide <-> H+ + Nicotinamide + alpha-D-Ribose 1-phosphate  (cytosol)
   Genes: ERR2221328.contigs.RAST.CDS.1257 or ERR2221328.contigs.RAST.CDS.2129 or ERR2221328.contigs.RAST.CDS.1083

16. nicotinamidase, EC 3.5.1.19
   H2O + Nicotinamide -> Nicotinate + Ammonium  (cytosol)
   Genes: ERR2221328.contigs.RAST.CDS.23

Subsystem: NAD metabolism